One subsystem of MGYG000315127.gff (ParkinsonLab/ChickenGIT_modeling), a genome-scale metabolic model of an organism or community that the file does not name: 3 reactions and 2 genes.

1. L-glutamine:D-fructose-6-phosphate isomerase (deaminating), EC 2.6.1.16, 5.3.1.19
   L-Glutamine + D-fructose-6-phosphate ⇌ L-Glutamate + D-Glucosamine phosphate  (cytosol)
   Genes: MGYG000315127_15_18503_16719

2. L-glutamine:D-fructose-6-phosphate isomerase (deaminating), EC 2.6.1.16, 5.3.1.19
   L-Glutamine + 6-O-phosphonato-beta-D-fructofuranose ⇌ L-Glutamate + D-Glucosamine phosphate  (cytosol)
   Genes: MGYG000315127_15_18503_16719

3. D-Glucosamine 1-phosphate 1,6-phosphomutase, EC 5.4.2.10
   D-Glucosamine1-phosphate ⇌ D-Glucosamine phosphate  (cytosol)
   Genes: MGYG000315127_3_9971_11350

Genes: MGYG000315127_15_18503_16719, MGYG000315127_3_9971_11350

Subsystem: CMP-legionaminate biosynthesis I